manualGapfilling (sysbiolux/ISB705MetabolicNetworkModeling): H2S transport
Organism: Arabidopsis thaliana
1 reaction.

Boundary reactions, unknownCompartment3, enters the system: Hydrogen sulfide_c.